SRR22360818_bin.16 (ParkinsonLab/Chicken_microbiome): Entner-Doudoroff pathway III (semi-phosphorylative)
Organism: an organism or community that the file does not name
8 reactions and 3 genes.

1. 2-phospho-D-glycerate hydro-lyase (phosphoenolpyruvate-forming) (rxn00459_c0), EC 4.2.1.11
   2-Phospho-D-glycerate <-> H2O + Phosphoenolpyruvate  (cytosol)
   Genes: k141_4618_513_1718

2. D-gluconate hydro-lyase (2-dehydro-3-deoxy-D-gluconate-forming) (rxn01121_c0), EC 4.2.1.140, 4.2.1.39
   GLCN -> H2O + 2-keto-3-deoxygluconate  (cytosol)
   Genes: k141_5338_1812_163

3. ATP:2-dehydro-3-deoxy-D-gluconate 6-phosphotransferase (rxn01123_c0), EC 2.7.1.178, 2.7.1.45
   ATP + 2-keto-3-deoxygluconate -> H+ + ADP + 2-Keto-3-deoxy-6-phosphogluconate  (cytosol)
   Genes: k141_65589_5307_4333

4. 2-dehydro-3-deoxy-D-gluconate-6-phosphate D-glyceraldehyde-3-phosphate-lyase (rxn03884_c0), EC 4.1.2.55, 4.1.2.14
   2-Keto-3-deoxy-6-phosphogluconate <-> Pyruvate + Glyceraldehyde3-phosphate  (cytosol)

5. 2-dehydro-3-deoxy-D-galactonate-6-phosphate D-glyceraldehyde-3-phosphate-lyase (pyruvate-forming) (rxn00783_c0), EC 4.1.2.55, 4.1.2.14
   2-Dehydro-3-deoxy-D-galactonate 6-phosphate <-> Pyruvate + Glyceraldehyde3-phosphate  (cytosol)

6. D-4-Hydroxy-2-oxoglutarate glyoxylate-lyase (rxn15044_c0), EC 4.1.2.55, 4.1.2.14
   (2R)-2-hydroxy-4-oxopentanedioate <-> Glyoxalate + Pyruvate  (cytosol)

7. ATP:2-dehydro-3-deoxy-D-gluconate 6-phosphotransferase (rxn15220_c0), EC 2.7.1.178, 2.7.1.45
   ATP + 2-keto-3-deoxygluconate -> H+ + ADP + 2-Dehydro-3-deoxy-D-galactonate 6-phosphate  (cytosol)
   Genes: k141_65589_5307_4333

8. 3-Phospho-D-erythronate hydro-lyase (rxn02936_c0), EC 4.2.1.11
   3-Phospho-D-erythronate <-> H2O + Phosphoenol-4-deoxy-3-tetrulosonate  (cytosol)
   Genes: k141_4618_513_1718